A KEGG organism pathway
Organism: Algirhabdus cladophorae (Prokaryotes > Bacteria > Alphaproteobacteria > Algirhabdus)
Derived from the reference map by orthology, which does not show that the pathway is active here.
Only part of this genome's gene assignments is listed here. (part 4 of 5)

Further reactions
- 2-Amino-3-oxo-4-phosphonooxybutyrate <=> 3-Amino-2-oxopropyl phosphate. 2-Amino-3-oxo-4-phosphonooxybutyrate <=> 3-Amino-2-oxopropyl phosphate + CO2 (R07406, EC 1.1.1.262). Catalysed by 4-hydroxythreonine-4-phosphate dehydrogenase: pdxA.
- Pyridoxine phosphate <=> Pyridoxal phosphate. Pyridoxine phosphate + Oxygen <=> Hydrogen peroxide + Pyridoxal phosphate (R00278, EC 1.4.3.5). Catalysed by pyridoxamine 5'-phosphate oxidase: pdxH (ACIRQ6_06190).
- Thiamin monophosphate <=> Thiamine. Thiamin monophosphate + H2O <=> Thiamine + Orthophosphate (R02135, EC 3.1.3.100). Catalysed by ribosome biogenesis GTPase / thiamine phosphate phosphatase: rsgA (ACIRQ6_18325).
- 2-trans,6-trans-Farnesal <=> Farnesoic acid. 2-trans,6-trans-Farnesal + NAD+ + H2O <=> Farnesoic acid + NADH + H+ (R08146, EC 1.2.1.3). Catalysed by aldehyde dehydrogenase (NAD+): ACIRQ6_00035.
- L-Glutamine <=> Carbamoyl phosphate. 2 ATP + L-Glutamine + HCO3- + H2O <=> 2 ADP + Orthophosphate + L-Glutamate + Carbamoyl phosphate (R00575, EC 6.3.5.5). Catalysed by carbamoyl-phosphate synthase large subunit: carB (ACIRQ6_03905); carbamoyl-phosphate synthase small subunit: carA (ACIRQ6_11615).
- N-Carbamoyl-L-aspartate <=> (S)-Dihydroorotate. (S)-Dihydroorotate + H2O <=> N-Carbamoyl-L-aspartate (R01993, EC 3.5.2.3). Catalysed by dihydroorotase: pyrC (ACIRQ6_00870), pyrC (ACIRQ6_05430).
- Orotate + 5-Phospho-alpha-D-ribose 1-diphosphate <=> Orotidine 5'-phosphate. Orotidine 5'-phosphate + Diphosphate <=> Orotate + 5-Phospho-alpha-D-ribose 1-diphosphate (R01870, EC 2.4.2.10). Catalysed by orotate phosphoribosyltransferase: pyrE (ACIRQ6_15865).
- Orotidine 5'-phosphate <=> UMP. Orotidine 5'-phosphate <=> UMP + CO2 (R00965, EC 4.1.1.23). Catalysed by orotidine-5'-phosphate decarboxylase: pyrF (ACIRQ6_00335).
- 5-Hydroxyisourate <=> 5-Hydroxy-2-oxo-4-ureido-2,5-dihydro-1H-imidazole-5-carboxylate. 5-Hydroxyisourate + H2O <=> 5-Hydroxy-2-oxo-4-ureido-2,5-dihydro-1H-imidazole-5-carboxylate (R06601, EC 3.5.2.17). Catalysed by 5-hydroxyisourate hydrolase: uraH (ACIRQ6_01570).
- (S)-Allantoin <=> Allantoate. (S)-Allantoin + H2O <=> Allantoate (R02425, EC 3.5.2.5). Catalysed by allantoinase: puuE (ACIRQ6_01575).
- Starch <=> Maltodextrin. Starch + n H2O <=> (n+1) Maltodextrin (R11261, EC 3.2.1.68). Catalysed by isoamylase: glgX (ACIRQ6_00720).
- (2R)-3-Sulfolactate <=> 3-Sulfopyruvate. (2R)-3-Sulfolactate + NAD+ <=> 3-Sulfopyruvate + NADH + H+ (R07136, EC 1.1.1.37). Catalysed by malate dehydrogenase: mdh.
- 3-Sulfopyruvate <=> Sulfoacetaldehyde. 3-Sulfopyruvate <=> Sulfoacetaldehyde + CO2 (R05774, EC 4.1.1.79). Catalysed by sulfopyruvate decarboxylase subunit alpha: comD (ACIRQ6_09740); sulfopyruvate decarboxylase subunit beta: comE (ACIRQ6_09735).
- O-Phospho-L-homoserine <=> L-Threonine. O-Phospho-L-homoserine + H2O <=> L-Threonine + Orthophosphate (R01466, EC 4.2.3.1). Catalysed by threonine synthase: thrC (ACIRQ6_13175).
- Dephospho-CoA <=> CoA. ATP + Dephospho-CoA <=> ADP + CoA (R00130, EC 2.7.1.24). Catalysed by dephospho-CoA kinase: coaE (ACIRQ6_16905).
- 2-Hydroxy-5-carboxymethylmuconate semialdehyde <=> 5-Carboxymethyl-2-hydroxymuconate. 2-Hydroxy-5-carboxymethylmuconate semialdehyde + NAD+ + H2O <=> 5-Carboxymethyl-2-hydroxymuconate + NADH + H+ (R04418, EC 1.2.1.60). Catalysed by 5-carboxymethyl-2-hydroxymuconic-semialdehyde dehydrogenase: hpaE (ACIRQ6_10735).
- 5-Carboxymethyl-2-hydroxymuconate <=> 5-Carboxy-2-oxohept-3-enedioate (R04379, EC 5.3.3.10). Catalysed by 5-carboxymethyl-2-hydroxymuconate isomerase: ACIRQ6_01170.
- Trimethylamine <=> 2-(Methylthio)ethanesulfonate. Trimethylamine + Coenzyme M <=> 2-(Methylthio)ethanesulfonate + Dimethylamine (R09124, EC 2.1.1.250). Catalysed by trimethylamine---corrinoid protein Co-methyltransferase: ACIRQ6_06615.
- D-Galacturonate <=> D-Tagaturonate (R01983, EC 5.3.1.12). Catalysed by glucuronate isomerase: uxaC.
- N,N-Dimethylglycine <=> Sarcosine. N,N-Dimethylglycine + Tetrahydrofolate + Electron-transferring flavoprotein <=> Sarcosine + 5,10-Methylenetetrahydrofolate + Reduced electron-transferring flavoprotein (R01565, EC 1.5.8.4). Catalysed by dimethylglycine dehydrogenase: ACIRQ6_07765.
- UDP-2-acetamido-2-deoxy-alpha-D-ribo-hex-3-uluronate <=> UDP-2-acetamido-3-amino-2,3-dideoxy-alpha-D-glucuronate. UDP-2-acetamido-2-deoxy-alpha-D-ribo-hex-3-uluronate + L-Glutamate <=> UDP-2-acetamido-3-amino-2,3-dideoxy-alpha-D-glucuronate + 2-Oxoglutarate (R10141, EC 2.6.1.98). Catalysed by UDP-2-acetamido-2-deoxy-ribo-hexuluronate aminotransferase: ACIRQ6_10565.
- S,S-Dimethyl-beta-propiothetin <=> Dimethyl sulfide + Acrylic acid (R02574, EC 4.4.1.3). Catalysed by dimethylpropiothetin dethiomethylase: dddP (ACIRQ6_08935).
- gamma-Carotene <=> 1'-Hydroxy-gamma-carotene. gamma-Carotene + H2O <=> 1'-Hydroxy-gamma-carotene (R07516, EC 4.2.1.131). Catalysed by carotenoid 1,2-hydratase: crtC.
- Agmatine <=> Putrescine. Agmatine + H2O <=> Putrescine + Urea (R01157, EC 3.5.3.11). Catalysed by agmatinase: speB (ACIRQ6_06920), speB (ACIRQ6_08575).
- N4-Acetylaminobutanal <=> 4-Acetamidobutanoate. N4-Acetylaminobutanal + NAD+ + H2O <=> 4-Acetamidobutanoate + NADH + H+ (R05050, EC 1.2.1.3). Catalysed by aldehyde dehydrogenase (NAD+): ACIRQ6_00035.
- gamma-L-Glutamylputrescine <=> gamma-Glutamyl-gamma-aminobutyraldehyde. gamma-L-Glutamylputrescine + H2O + Oxygen <=> gamma-Glutamyl-gamma-aminobutyraldehyde + Ammonia + Hydrogen peroxide (R07415, EC 1.4.3.-). Catalysed by gamma-glutamylputrescine oxidase: ACIRQ6_11935.
- D-Arabinose 5-phosphate <=> 3-Deoxy-D-manno-octulosonate 8-phosphate. 3-Deoxy-D-manno-octulosonate 8-phosphate + Orthophosphate <=> Phosphoenolpyruvate + D-Arabinose 5-phosphate + H2O (R03254, EC 2.5.1.55). Catalysed by 2-dehydro-3-deoxyphosphooctonate aldolase (KDO 8-P synthase): kdsA (ACIRQ6_10280).
- (S)-Malate <=> Pyruvate + CO2. (S)-Malate + NADP+ <=> Pyruvate + CO2 + NADPH + H+ (R00216, EC 1.1.1.40). Catalysed by malate dehydrogenase (oxaloacetate-decarboxylating)(NADP+): ACIRQ6_01925.
- (R)-2-Methylmalate <=> 2-Methylmaleate. (R)-2-Methylmalate <=> 2-Methylmaleate + H2O (R03896, EC 4.2.1.35). Catalysed by 3-isopropylmalate/(R)-2-methylmalate dehydratase large subunit: leuC; 3-isopropylmalate/(R)-2-methylmalate dehydratase small subunit: leuD.
- 2-Methylmaleate <=> D-erythro-3-Methylmalate. 2-Methylmaleate + H2O <=> D-erythro-3-Methylmalate (R03898, EC 4.2.1.35). Catalysed by 3-isopropylmalate/(R)-2-methylmalate dehydratase large subunit: leuC; 3-isopropylmalate/(R)-2-methylmalate dehydratase small subunit: leuD.
- Dihydrolipoylprotein <=> Lipoylprotein. Dihydrolipoylprotein + NAD+ <=> Lipoylprotein + NADH + H+ (R03815, EC 1.8.1.4). Catalysed by dihydrolipoyl dehydrogenase: lpdA.
- 2-Oxo-2,3-dihydrofuran-5-acetate <=> 3-Oxoadipate. 2-Oxo-2,3-dihydrofuran-5-acetate + H2O <=> 3-Oxoadipate (R02991, EC 3.1.1.24). Catalysed by 3-oxoadipate enol-lactonase: pcaD (ACIRQ6_04350).
- 2,5-Dioxopentanoate <=> 2-Oxoglutarate. 2,5-Dioxopentanoate + NADP+ + H2O <=> 2-Oxoglutarate + NADPH + H+ (R00264, EC 1.2.1.3). Catalysed by aldehyde dehydrogenase (NAD+): ACIRQ6_00035.
- (S)-1-Pyrroline-5-carboxylate <=> L-Proline. L-Proline + NAD+ <=> (S)-1-Pyrroline-5-carboxylate + NADH + H+ (R01248, EC 1.5.1.2). Catalysed by pyrroline-5-carboxylate reductase: proC.
- 4-Amino-5-hydroxymethyl-2-methylpyrimidine <=> 4-Amino-2-methyl-5-(phosphooxymethyl)pyrimidine. ATP + 4-Amino-5-hydroxymethyl-2-methylpyrimidine <=> ADP + 4-Amino-2-methyl-5-(phosphooxymethyl)pyrimidine (R03471, EC 2.7.1.49). Catalysed by hydroxymethylpyrimidine/phosphomethylpyrimidine kinase: thiD.
- Prephenate <=> Phenylpyruvate. Prephenate <=> Phenylpyruvate + H2O + CO2 (R01373, EC 4.2.1.51, 4.2.1.91). Catalysed by cyclohexadienyl dehydratase: ACIRQ6_18045.
- L-Arogenate <=> L-Phenylalanine. L-Arogenate <=> L-Phenylalanine + H2O + CO2 (R00691, EC 4.2.1.51, 4.2.1.91). Catalysed by cyclohexadienyl dehydratase: ACIRQ6_18045.
- 6-Dehydro-D-glucose <=> D-Glucose. D-Glucose + NADP+ <=> 6-Dehydro-D-glucose + NADPH + H+ (R12997, EC 1.1.1.432). Catalysed by 6-dehydroglucose reductase: ACIRQ6_09215.
- gamma-L-Glutamyl-L-cysteine <=> Glutathione. ATP + gamma-L-Glutamyl-L-cysteine + Glycine <=> ADP + Orthophosphate + Glutathione (R00497, EC 6.3.2.3). Catalysed by glutathione synthase: gshB (ACIRQ6_03400).
- Starch <=> D-Glucose 1-phosphate. Starch + Orthophosphate <=> Amylose + D-Glucose 1-phosphate (R02111, EC 2.4.1.1). Catalysed by 4-alpha-glucanotransferase: malQ (ACIRQ6_00715).
- Ubiquinone + NADH + H+ => Ubiquinol + NAD+. Ubiquinone + NADH + H+ + 4 H+ <=> Ubiquinol + NAD+ + 4 H+ (R11945, EC 7.1.1.2). Catalysed by NADH-quinone oxidoreductase subunit B: ACIRQ6_05145; NADH-quinone oxidoreductase subunit D: ACIRQ6_05165; NADH-quinone oxidoreductase subunit F: nuoF (ACIRQ6_05185); NADH-quinone oxidoreductase subunit G: nuoG (ACIRQ6_05205); NADH-quinone oxidoreductase subunit H: nuoH (ACIRQ6_05215); NADH-quinone oxidoreductase subunit I: nuoI (ACIRQ6_05220); NADH-quinone oxidoreductase subunit K: nuoK (ACIRQ6_05240); NADH-quinone oxidoreductase subunit L: nuoL (ACIRQ6_05245); NADH-quinone oxidoreductase subunit M: ACIRQ6_05250; NADH-quinone oxidoreductase subunit N: nuoN (ACIRQ6_05255).
- Thiosulfate <=> Sulfate. Thiosulfate + 5 H2O + 8 Ferricytochrome c <=> 2 Sulfate + 8 Ferrocytochrome c + 10 H+ (R10151). Catalysed by L-cysteine S-thiosulfotransferase: soxA (ACIRQ6_10970); L-cysteine S-thiosulfotransferase: soxX (ACIRQ6_10985); S-sulfosulfanyl-L-cysteine sulfohydrolase: soxB (ACIRQ6_10965); sulfane dehydrogenase subunit SoxC: soxC (ACIRQ6_10960); sulfur-oxidizing protein SoxY: soxY (ACIRQ6_10980); sulfur-oxidizing protein SoxZ: soxZ (ACIRQ6_10975).
- 2-Oxoadipate <=> Glutaryl-CoA. 2-Oxoadipate + CoA + NAD+ <=> Glutaryl-CoA + CO2 + NADH + H+ (R01933, EC 1.2.1.-). Catalysed by dihydrolipoyl dehydrogenase: lpdA; 2-oxoglutarate dehydrogenase E2 component (dihydrolipoamide succinyltransferase): odhB.
- Malonyl-[acyl-carrier protein] + Hexadecanoyl-[acp] <=> 3-Oxostearoyl-[acp]. Hexadecanoyl-[acp] + Malonyl-[acyl-carrier protein] <=> 3-Oxostearoyl-[acp] + Acyl-carrier protein + CO2 (R07762, EC 2.3.1.179, 2.3.1.41). Catalysed by 3-oxoacyl-[acyl-carrier-protein] synthase I: fabB; 3-oxoacyl-[acyl-carrier-protein] synthase II: fabF.
- 3-Oxostearoyl-[acp] <=> (3R)-3-Hydroxyoctadecanoyl-[acyl-carrier protein]. 3-Oxostearoyl-[acp] + NADPH + H+ <=> (3R)-3-Hydroxyoctadecanoyl-[acyl-carrier protein] + NADP+ (R07763, EC 1.1.1.100). Catalysed by 3-oxoacyl-[acyl-carrier protein] reductase: fabG.
- (3R)-3-Hydroxyoctadecanoyl-[acyl-carrier protein] <=> (2E)-Octadecenoyl-[acp]. (3R)-3-Hydroxyoctadecanoyl-[acyl-carrier protein] <=> (2E)-Octadecenoyl-[acp] + H2O (R07764, EC 2.3.1.-, 4.2.1.-). Catalysed by 3-hydroxyacyl-[acyl-carrier-protein] dehydratase: fabZ.
- (2E)-Octadecenoyl-[acp] <=> Octadecanoyl-[acyl-carrier protein]. (2E)-Octadecenoyl-[acp] + NADH + H+ <=> Octadecanoyl-[acyl-carrier protein] + NAD+ (R07765, EC 1.3.1.9). Catalysed by enoyl-[acyl-carrier protein] reductase I: fabI.
- CoA <=> Acyl-carrier protein. CoA + Apo-[acyl-carrier protein] <=> Adenosine 3',5'-bisphosphate + Acyl-carrier protein (R01625, EC 2.7.8.7). Catalysed by holo-[acyl-carrier protein] synthase: acpS (ACIRQ6_15195).
- Pantetheine 4'-phosphate <=> Dephospho-CoA. Dephospho-CoA + H2O <=> Pantetheine 4'-phosphate + AMP (R03036, EC 3.6.1.9). Catalysed by nucleoside triphosphate diphosphatase: mazG (ACIRQ6_08585).
- Poly-beta-hydroxybutyrate <=> (R)-3-((R)-3-Hydroxybutanoyloxy)butanoate. Poly-beta-hydroxybutyrate + H2O <=> Poly[(R)-3-hydroxybutanoate]x + (R)-3-((R)-3-Hydroxybutanoyloxy)butanoate (R05118, EC 3.1.1.75). Catalysed by poly(3-hydroxybutyrate) depolymerase: phaZ (ACIRQ6_11975).
- Propanoyl-CoA <=> Propanoyl phosphate. Propanoyl-CoA + Orthophosphate <=> Propanoyl phosphate + CoA (R00921, EC 2.3.1.8). Catalysed by phosphate acetyltransferase: pta.
- 2,5-Dichloro-4-oxohex-2-enedioate <=> 2,5-Dichloro-carboxymethylenebut-2-en-4-olide. 2,5-Dichloro-carboxymethylenebut-2-en-4-olide + H2O <=> 2,5-Dichloro-4-oxohex-2-enedioate (R06835, EC 3.1.1.45). Catalysed by carboxymethylenebutenolidase: yghX (ACIRQ6_00050).
- Glyoxylate + L-Aspartate <=> Oxaloacetate + Glycine. Glycine + Oxaloacetate <=> Glyoxylate + L-Aspartate (R00373, EC 2.6.1.35). Catalysed by glycine---oxaloacetate transaminase: bhcA (ACIRQ6_06785).
- L-Glutamate <=> L-Glutamine. L-Glutamine + H2O <=> L-Glutamate + Ammonia (R00256, EC 3.5.1.2, 6.3.5.5). Catalysed by carbamoyl-phosphate synthase large subunit: carB; carbamoyl-phosphate synthase small subunit: carA; phosphoribosylformylglycinamidine synthase subunit PurQ / glutaminase: purQ.
- 2-Oxoglutarate <=> L-Glutamate. 2 L-Glutamate + NADP+ <=> L-Glutamine + 2-Oxoglutarate + NADPH + H+ (R00114, EC 1.4.1.13). Catalysed by glutamate synthase (NADPH) large chain: gltB.
- L-Glutamate <=> (S)-1-Pyrroline-5-carboxylate. (S)-1-Pyrroline-5-carboxylate + NAD+ + 2 H2O <=> L-Glutamate + NADH + H+ (R00707, EC 1.2.1.88). Catalysed by RHH-type transcriptional regulator, proline utilization regulon repressor / proline dehydrogenase / delta 1-pyrroline-5-carboxylate dehydrogenase: putA.
- L-erythro-4-Hydroxyglutamate <=> L-1-Pyrroline-3-hydroxy-5-carboxylate. L-1-Pyrroline-3-hydroxy-5-carboxylate + NAD+ + 2 H2O <=> L-erythro-4-Hydroxyglutamate + NADH + H+ (R04444, EC 1.2.1.88). Catalysed by RHH-type transcriptional regulator, proline utilization regulon repressor / proline dehydrogenase / delta 1-pyrroline-5-carboxylate dehydrogenase: putA.
- L-erythro-4-Hydroxyglutamate <=> L-1-Pyrroline-3-hydroxy-5-carboxylate. L-1-Pyrroline-3-hydroxy-5-carboxylate + NADP+ + 2 H2O <=> L-erythro-4-Hydroxyglutamate + NADPH + H+ (R04445, EC 1.2.1.88). Catalysed by RHH-type transcriptional regulator, proline utilization regulon repressor / proline dehydrogenase / delta 1-pyrroline-5-carboxylate dehydrogenase: putA.
- L-erythro-4-Hydroxyglutamate <=> L-4-Hydroxyglutamate semialdehyde. L-erythro-4-Hydroxyglutamate + NADH + H+ <=> L-4-Hydroxyglutamate semialdehyde + NAD+ + H2O (R05051, EC 1.2.1.88). Catalysed by RHH-type transcriptional regulator, proline utilization regulon repressor / proline dehydrogenase / delta 1-pyrroline-5-carboxylate dehydrogenase: putA.
- Glyoxylate <=> Glycolate. Glycolate + Acceptor <=> Glyoxylate + Reduced acceptor (R00476, EC 1.1.99.14). Catalysed by glycolate dehydrogenase iron-sulfur subunit: glcF.
- Acetaldehyde <=> Acetate. Acetaldehyde + NAD+ + H2O <=> Acetate + NADH + H+ (R00710, EC 1.2.1.3). Catalysed by aldehyde dehydrogenase (NAD+): ACIRQ6_00035.
- alpha-D-Ribose 1,2-cyclic phosphate 5-phosphate <=> D-Ribose 1,5-bisphosphate. alpha-D-Ribose 1,2-cyclic phosphate 5-phosphate + H2O <=> D-Ribose 1,5-bisphosphate (R10205, EC 3.1.4.55). Catalysed by phosphoribosyl 1,2-cyclic phosphate phosphodiesterase: ACIRQ6_10025.
- Pyruvate <=> Acetyl-CoA. Pyruvate + CoA + NAD+ <=> Acetyl-CoA + CO2 + NADH + H+ (R00209, EC 1.2.1.104). Catalysed by pyruvate dehydrogenase E1 component subunit alpha: pdhA (ACIRQ6_08725); dihydrolipoyl dehydrogenase: lpdA.
- Pyruvate <=> Mercaptopyruvate. Mercaptopyruvate + Thioredoxin <=> Hydrogen sulfide + Pyruvate + Thioredoxin disulfide (R03105, EC 2.8.1.2). Catalysed by thiosulfate/3-mercaptopyruvate sulfurtransferase: sseA (ACIRQ6_15535).
- Phosphoenolpyruvate <=> Pyruvate. Nucleoside triphosphate + Pyruvate <=> NDP + Phosphoenolpyruvate (R02320, EC 2.7.1.40). Catalysed by pyruvate kinase: pyk.
- D-erythro-3-Hydroxyaspartate <=> Iminoaspartate. D-erythro-3-Hydroxyaspartate <=> Iminoaspartate + H2O (R13464, EC 4.2.1.184). Catalysed by (3S)-3-hydroxy-D-aspartate dehydratase: bhcB (ACIRQ6_06790).
- 2-Oxoglutarate <=> Succinyl-CoA. 2-Oxoglutarate + CoA + NAD+ <=> Succinyl-CoA + CO2 + NADH + H+ (R08549, EC 1.2.1.105). Catalysed by 2-oxoglutarate dehydrogenase E1 component: ACIRQ6_03150; dihydrolipoyl dehydrogenase: lpdA; 2-oxoglutarate dehydrogenase E2 component (dihydrolipoamide succinyltransferase): odhB.
- D-Glutamate <=> D-Glutamine. D-Glutamine + H2O <=> D-Glutamate + Ammonia (R01579, EC 3.5.1.2). Catalysed by phosphoribosylformylglycinamidine synthase subunit PurQ / glutaminase: purQ.
- 2-Hydroxy-6-oxoocta-2,4,7-trienoate <=> 3-Vinylcatechol. 3-Vinylcatechol + Oxygen <=> 2-Hydroxy-6-oxoocta-2,4,7-trienoate (R05404, EC 1.13.11.2). Catalysed by catechol 2,3-dioxygenase: ACIRQ6_14025.
- (S)-Methylmalonate semialdehyde <=> Methylmalonate. (S)-Methylmalonate semialdehyde + NAD+ + H2O <=> Methylmalonate + NADH + H+ (R03869, EC 1.2.1.3). Catalysed by aldehyde dehydrogenase (NAD+): ACIRQ6_00035.
- L-Phenylalanine <=> 2-Phenylacetamide. L-Phenylalanine + Oxygen <=> 2-Phenylacetamide + CO2 (R00698, EC 1.11.1.21). Catalysed by catalase-peroxidase: katG (ACIRQ6_09935).
- 4-Coumaryl alcohol <=> p-Hydroxyphenyl lignin (R04007, EC 1.11.1.21). Catalysed by catalase-peroxidase: katG.
- Coniferyl alcohol <=> Guaiacyl lignin (R02596, EC 1.11.1.21). Catalysed by catalase-peroxidase: katG.
- Sinapyl alcohol <=> Syringyl lignin (R03919, EC 1.11.1.21). Catalysed by catalase-peroxidase: katG.
- Itaconate <=> Itaconyl-CoA. ATP + Itaconate + CoA <=> ADP + Orthophosphate + Itaconyl-CoA (R02404, EC 6.2.1.5). Catalysed by succinyl-CoA synthetase alpha subunit: sucD; succinyl-CoA synthetase beta subunit: sucC.
- 2-Deoxy-5-keto-D-gluconic acid 6-phosphate <=> 2-Deoxy-5-keto-D-gluconic acid. 2-Deoxy-5-keto-D-gluconic acid + ATP <=> 2-Deoxy-5-keto-D-gluconic acid 6-phosphate + ADP (R05661, EC 2.7.1.92). Catalysed by 5-dehydro-2-deoxygluconokinase: iolC (ACIRQ6_10480).
- GTP <=> GMP. GTP + H2O <=> GMP + Diphosphate (R00426, EC 3.6.1.9). Catalysed by nucleoside triphosphate diphosphatase: mazG.
- GDP <=> GTP. GTP + Pyruvate <=> GDP + Phosphoenolpyruvate (R00430, EC 2.7.1.40). Catalysed by pyruvate kinase: pyk.
- Guanine <=> GMP. GMP + Diphosphate <=> Guanine + 5-Phospho-alpha-D-ribose 1-diphosphate (R01229, EC 2.4.2.22, 2.4.2.8). Catalysed by hypoxanthine phosphoribosyltransferase: hpt (ACIRQ6_08095); xanthine phosphoribosyltransferase: gpt (ACIRQ6_06175).
- Xanthine <=> Xanthosine 5'-phosphate. Xanthosine 5'-phosphate + Diphosphate <=> Xanthine + 5-Phospho-alpha-D-ribose 1-diphosphate (R02142, EC 2.4.2.22, 2.4.2.8). Catalysed by hypoxanthine phosphoribosyltransferase: hpt; xanthine phosphoribosyltransferase: gpt.
- Xanthosine 5'-phosphate <=> Xanthosine. Xanthosine 5'-phosphate + H2O <=> Xanthosine + Orthophosphate (R02719, EC 3.1.3.5). Catalysed by 5'/3'-nucleotidase: surE; 5'-nucleotidase / UDP-sugar diphosphatase: ACIRQ6_02055.
- Xanthosine <=> Xanthine. Xanthosine + Orthophosphate <=> Xanthine + alpha-D-Ribose 1-phosphate (R02297, EC 2.4.2.1). Catalysed by purine-nucleoside phosphorylase: deoD.
- dGTP <=> dGMP. dGTP + H2O <=> dGMP + Diphosphate (R01855, EC 3.6.1.-). Catalysed by XTP/dITP diphosphohydrolase: rdgB (ACIRQ6_16955).
- Deoxyguanosine <=> dGMP. dGMP + H2O <=> Deoxyguanosine + Orthophosphate (R01968, EC 3.1.3.5). Catalysed by 5'/3'-nucleotidase: surE; 5'-nucleotidase / UDP-sugar diphosphatase: ACIRQ6_02055.
- Deoxyguanosine <=> Guanine. Deoxyguanosine + Orthophosphate <=> Guanine + 2-Deoxy-D-ribose 1-phosphate (R01969, EC 2.4.2.1). Catalysed by purine-nucleoside phosphorylase: deoD.
- Tetrahydrofolate <=> 10-Formyltetrahydrofolate. L-Methionyl-tRNA + 10-Formyltetrahydrofolate <=> Tetrahydrofolate + N-Formylmethionyl-tRNA (R03940, EC 2.1.2.9). Catalysed by methionyl-tRNA formyltransferase: fmt (ACIRQ6_15275).
- Tetrahydrofolate <=> 5,10-Methenyltetrahydrofolate. 5'-Phosphoribosylglycinamide + 5,10-Methenyltetrahydrofolate + H2O <=> 5'-Phosphoribosyl-N-formylglycinamide + Tetrahydrofolate (R04326, EC 2.1.2.2). Catalysed by phosphoribosylglycinamide formyltransferase 1: purN.
- Thiosulfate <=> Sulfite. Thiosulfate + Cyanide ion <=> Sulfite + Thiocyanate (R01931, EC 2.8.1.1). Catalysed by thiosulfate/3-mercaptopyruvate sulfurtransferase: sseA.
- Adenosine <=> Adenine. Adenosine + Orthophosphate <=> Adenine + alpha-D-Ribose 1-phosphate (R01561, EC 2.4.2.1). Catalysed by purine-nucleoside phosphorylase: deoD; purine-nucleoside/S-methyl-5'-thioadenosine phosphorylase / adenosine deaminase: pgeF.
- ATP <=> AMP. ATP + H2O <=> AMP + Diphosphate (R00087, EC 3.6.1.9). Catalysed by nucleoside triphosphate diphosphatase: mazG.
- dATP <=> dADP. dATP + Pyruvate <=> dADP + Phosphoenolpyruvate (R01138, EC 2.7.1.40). Catalysed by pyruvate kinase: pyk.
- dADP <=> dAMP. ATP + dAMP <=> ADP + dADP (R01547, EC 2.7.4.3). Catalysed by adenylate kinase: ACIRQ6_14905.
- dAMP <=> Deoxyadenosine. dAMP + H2O <=> Deoxyadenosine + Orthophosphate (R02088, EC 3.1.3.5). Catalysed by 5'/3'-nucleotidase: surE; 5'-nucleotidase / UDP-sugar diphosphatase: ACIRQ6_02055.
- Deoxyadenosine <=> Deoxyinosine. Deoxyadenosine + H2O <=> Deoxyinosine + Ammonia (R02556, EC 3.5.4.4). Catalysed by adenosine deaminase: ACIRQ6_01950.
- Deoxyadenosine <=> Adenine. Deoxyadenosine + Orthophosphate <=> Adenine + 2-Deoxy-D-ribose 1-phosphate (R02557, EC 2.4.2.1). Catalysed by purine-nucleoside phosphorylase: deoD.
- Methanethiol <=> Dimethyl sulfide. S-Adenosyl-L-methionine + Methanethiol <=> S-Adenosyl-L-homocysteine + Dimethyl sulfide (R11546, EC 2.1.1.334). Catalysed by methanethiol S-methyltransferase: ACIRQ6_05935.
- Cob(I)yrinate a,c diamide <=> Adenosyl cobyrinate a,c diamide. Cob(I)yrinate a,c diamide + ATP <=> Adenosyl cobyrinate a,c diamide + Triphosphate (R05220, EC 2.5.1.17). Catalysed by cob(I)alamin adenosyltransferase: cobO.
- Hypoxanthine <=> Adenine. Adenine + H2O <=> Hypoxanthine + Ammonia (R01244, EC 3.5.4.2). Catalysed by adenine deaminase: ade (ACIRQ6_17840).
- Hypoxanthine <=> Deoxyinosine. Deoxyinosine + Orthophosphate <=> Hypoxanthine + 2-Deoxy-D-ribose 1-phosphate (R02748, EC 2.4.2.1). Catalysed by purine-nucleoside phosphorylase: deoD.
- IMP <=> Hypoxanthine. IMP + Diphosphate <=> Hypoxanthine + 5-Phospho-alpha-D-ribose 1-diphosphate (R01132, EC 2.4.2.8). Catalysed by hypoxanthine phosphoribosyltransferase: hpt.
- all-trans-Neurosporene <=> Chloroxanthin. all-trans-Neurosporene + H2O <=> Chloroxanthin (R07532, EC 4.2.1.131). Catalysed by carotenoid 1,2-hydratase: crtC.
- Chloroxanthin <=> Demethylspheroidene (R07534, EC 1.3.99.27). Catalysed by 1-hydroxycarotenoid 3,4-desaturase: crtD.
- Spheroidene <=> Hydroxyspheroidene. Spheroidene + H2O <=> Hydroxyspheroidene (R07536, EC 4.2.1.131). Catalysed by carotenoid 1,2-hydratase: crtC.
- Hydroxyspheroidene <=> Hydroxyspheroidenone. Hydroxyspheroidene + 2 Oxygen + 4 Reduced ferredoxin + 4 H+ <=> Hydroxyspheroidenone + 3 H2O + 4 Oxidized ferredoxin (R07538, EC 1.14.15.9). Catalysed by spheroidene monooxygenase: crtA (ACIRQ6_18440).
- Spheroidene <=> Spheroidenone. Spheroidene + 2 Oxygen + 4 Reduced ferredoxin + 4 H+ <=> Spheroidenone + 3 H2O + 4 Oxidized ferredoxin (R07537, EC 1.14.15.9). Catalysed by spheroidene monooxygenase: crtA.
- Spheroidenone <=> Hydroxyspheroidenone. Spheroidenone + H2O <=> Hydroxyspheroidenone (R07539, EC 4.2.1.131). Catalysed by carotenoid 1,2-hydratase: crtC.
- Dimethylallyl diphosphate <=> tRNA containing 6-isopentenyladenosine. Dimethylallyl diphosphate + tRNA adenine <=> Diphosphate + tRNA containing 6-isopentenyladenosine (R01122, EC 2.5.1.75). Catalysed by tRNA dimethylallyltransferase: miaA (ACIRQ6_07570).
- alpha-D-Glucose <=> D-Fructose (R00878, EC 5.3.1.5). Catalysed by xylose isomerase: xylA (ACIRQ6_03000).
- D-Fructose 1-phosphate <=> Glycerone phosphate. D-Fructose 1-phosphate <=> Glycerone phosphate + D-Glyceraldehyde (R02568, EC 4.1.2.13). Catalysed by fructose-bisphosphate aldolase, class I: ACIRQ6_08710.
- alpha-D-Glucose <=> beta-D-Glucose (R01602, EC 5.1.3.3). Catalysed by aldose 1-epimerase: ACIRQ6_01670.
- CTP <=> CMP. CTP + H2O <=> CMP + Diphosphate (R00515, EC 3.6.1.9). Catalysed by nucleoside triphosphate diphosphatase: mazG.
- CMP <=> Cytidine. CMP + H2O <=> Cytidine + Orthophosphate (R00511, EC 3.1.3.5). Catalysed by 5'/3'-nucleotidase: surE; 5'-nucleotidase / UDP-sugar diphosphatase: ACIRQ6_02055.
- CDP <=> CMP. ATP + CMP <=> ADP + CDP (R00512, EC 2.7.4.25). Catalysed by CMP/dCMP kinase: cmk (ACIRQ6_12875).
- dUDP <=> dUMP. ATP + dUMP <=> ADP + dUDP (R02098, EC 2.7.4.9). Catalysed by dTMP kinase: tmk.
- L-Serine <=> 5,10-Methylenetetrahydromethanopterin. L-Serine + 5,6,7,8-Tetrahydromethanopterin <=> 5,10-Methylenetetrahydromethanopterin + Glycine + H2O (R09099, EC 2.1.2.1). Catalysed by glycine hydroxymethyltransferase: glyA.
- Uroporphyrinogen I <=> Coproporphyrinogen I. Uroporphyrinogen I <=> Coproporphyrinogen I + 4 CO2 (R04972, EC 4.1.1.37). Catalysed by uroporphyrinogen decarboxylase: hemE.
- Protoporphyrin <=> Magnesium protoporphyrin. ATP + Protoporphyrin + Magnesium cation + H2O <=> ADP + Orthophosphate + Magnesium protoporphyrin + 2 H+ (R03877, EC 6.6.1.1). Catalysed by magnesium chelatase subunit I: bchI (ACIRQ6_18445).
- Magnesium protoporphyrin <=> Magnesium protoporphyrin monomethyl ester. S-Adenosyl-L-methionine + Magnesium protoporphyrin <=> S-Adenosyl-L-homocysteine + Magnesium protoporphyrin monomethyl ester (R04237, EC 2.1.1.11). Catalysed by magnesium-protoporphyrin O-methyltransferase: bchM (ACIRQ6_18540).
- Links NADPH + Magnesium protoporphyrin monomethyl ester and NADP+ + Divinylprotochlorophyllide. Magnesium protoporphyrin monomethyl ester + 3 NADPH + 3 H+ + 3 Oxygen <=> Divinylprotochlorophyllide + 3 NADP+ + 5 H2O (R10068, EC 1.14.13.81). Catalysed by magnesium-protoporphyrin IX monomethyl ester (oxidative) cyclase: acsF (ACIRQ6_18510).
- Chlorophyllide <=> Chlorophyll a. Chlorophyllide + Phytyl diphosphate <=> Chlorophyll a + Diphosphate (R06284, EC 2.5.1.62). Catalysed by chlorophyll/bacteriochlorophyll a synthase: chlG (ACIRQ6_18580).
- Protochlorophyllide <=> Chlorophyllide. Chlorophyllide + Oxidized ferredoxin + 2 ADP + 2 Orthophosphate <=> Protochlorophyllide + Reduced ferredoxin + 2 ATP + 2 H2O (R06282, EC 1.3.7.7). Catalysed by light-independent protochlorophyllide reductase subunit L: bchL (ACIRQ6_18545); light-independent protochlorophyllide reductase subunit B: bchB (ACIRQ6_18555).
- Heme <=> Heme O. Heme + H2O + trans,trans-Farnesyl diphosphate <=> Heme O + Diphosphate (R07411, EC 2.5.1.141). Catalysed by heme o synthase: cyoE (ACIRQ6_13200).
- Heme O <=> Heme A. Heme O + H2O + 2 Acceptor <=> Heme A + 2 Reduced acceptor (R07412, EC 1.17.99.9). Catalysed by heme a synthase: ctaA (ACIRQ6_08220).
- Hydroxyproline <=> L-1-Pyrroline-3-hydroxy-5-carboxylate. Hydroxyproline + NAD+ <=> L-1-Pyrroline-3-hydroxy-5-carboxylate + NADH + H+ (R03291, EC 1.5.1.2). Catalysed by pyrroline-5-carboxylate reductase: proC.
- Hydroxyproline <=> L-1-Pyrroline-3-hydroxy-5-carboxylate. Hydroxyproline + NADP+ <=> L-1-Pyrroline-3-hydroxy-5-carboxylate + NADPH + H+ (R03293, EC 1.5.1.2). Catalysed by pyrroline-5-carboxylate reductase: proC.
- UMP <=> UTP. UTP + H2O <=> UMP + Diphosphate (R00662, EC 3.6.1.9). Catalysed by nucleoside triphosphate diphosphatase: mazG.
- UMP <=> Uridine. UMP + H2O <=> Uridine + Orthophosphate (R00963, EC 3.1.3.5). Catalysed by 5'/3'-nucleotidase: surE; 5'-nucleotidase / UDP-sugar diphosphatase: ACIRQ6_02055.
- UMP <=> Uracil. UMP + Diphosphate <=> Uracil + 5-Phospho-alpha-D-ribose 1-diphosphate (R00966, EC 2.4.2.9). Catalysed by uracil phosphoribosyltransferase: upp (ACIRQ6_01955).
- Thiamin diphosphate <=> Thiamin monophosphate. Thiamin diphosphate + H2O <=> Thiamin monophosphate + Orthophosphate (R00615, EC 3.6.1.-). Catalysed by ribosome biogenesis GTPase / thiamine phosphate phosphatase: rsgA.
- Thiamin diphosphate <=> Thiamin triphosphate. Thiamin diphosphate + ADP <=> Thiamin triphosphate + AMP (R11319, EC 2.7.4.3). Catalysed by adenylate kinase: ACIRQ6_14905.
- myo-Inositol <=> 2,4,6/3,5-Pentahydroxycyclohexanone. myo-Inositol + NAD+ <=> 2,4,6/3,5-Pentahydroxycyclohexanone + NADH + H+ (R01183, EC 1.1.1.18). Catalysed by myo-inositol 2-dehydrogenase / D-chiro-inositol 1-dehydrogenase: iolG (ACIRQ6_10495).
- 4-Hydroxybenzoate <=> 3,4-Dihydroxybenzoate. 4-Hydroxybenzoate + Oxygen + NADPH + H+ <=> 3,4-Dihydroxybenzoate + NADP+ + H2O (R01298, EC 1.14.13.2). Catalysed by p-hydroxybenzoate 3-monooxygenase: pobA (ACIRQ6_04355).
- 2-Polyprenyl-6-methoxyphenol <=> 2-Polyprenyl-6-methoxy-1,4-benzoquinone. 2-Polyprenyl-6-methoxyphenol + Oxygen <=> 2-Polyprenyl-6-methoxy-1,4-benzoquinone + H2O (R08773, EC 1.14.13.-). Catalysed by 2-octaprenyl-6-methoxyphenol hydroxylase: ACIRQ6_11635, ACIRQ6_18350.
- 2-Polyprenyl-6-methoxy-1,4-benzoquinone <=> 2-Polyprenyl-3-methyl-6-methoxy-1,4-benzoquinone. 2-Polyprenyl-6-methoxy-1,4-benzoquinone + S-Adenosyl-L-methionine <=> 2-Polyprenyl-3-methyl-6-methoxy-1,4-benzoquinone + S-Adenosyl-L-homocysteine (R08774). Catalysed by demethylmenaquinone methyltransferase / 2-methoxy-6-polyprenyl-1,4-benzoquinol methylase: ubiE.
- Links Ubiquinol and Ubiquinone. 2 Ubiquinol + Oxygen + 4 H+ <=> 2 Ubiquinone + 2 H2O + 4 H+ (R11325, EC 7.1.1.7). Catalysed by cytochrome bd ubiquinol oxidase subunit I: ACIRQ6_11420; cytochrome bd ubiquinol oxidase subunit II: ACIRQ6_11415.

This pathway is Metabolic pathways - Algirhabdus cladophorae.
KEGG pathway acld01100
